Path2Models BMID000000142339: Primary bile acid biosynthesis
Organism: Mycobacterium canettii CIPT 140070017
2 reactions and 1 gene.
The model assigns no subsystems; reactions are grouped by the KEGG pathway of their KEGG reaction, so a group may be only a fragment of its pathway. Arrows are two-way because the pipeline did not curate directions.

- (25R)-3alpha,7alpha-dihydroxy-5beta-cholestan-26-oyl-CoA(4-) <=> (25S)-3α,7α-dihydroxy-5β-cholestanoyl-CoA in the intracellular. 3alpha,7alpha-dihydroxy-5beta-cholestanoyl-CoA 25-epimerase (EC 5.1.99.4), encoded by BN45_30194.
- (25R)-3alpha,7alpha,12alpha-trihydroxy-5beta-cholestan-26-oyl-CoA(4-) <=> (25S)-3α,7α,12α-trihydroxy-5β-cholestanoyl-CoA in the intracellular. 3alpha,7alpha,12alpha-trihydroxy-5beta-cholestan-26-oyl-CoA 25-epimerase (EC 5.1.99.4), encoded by BN45_30194.